AGORA2 Leuconostoc pseudomesenteroides 4882: Methionine and cysteine metabolism
Organism: Leuconostoc pseudomesenteroides 4882
14 reactions and 7 genes.
Reactions are grouped by the subsystem they have in other AGORA2 strains.

1. Methyltransferase (5MTHCYST), EC 2.1.1.-
   5 Methyltetrahydropteroyltri L glutamate + S-Adenosyl-L-homocysteine + H+ ⇌ S-Adenosyl-L-methionine + Tetrahydropteroyltri L glutamate  (cytoplasm)
   Genes: Q5C_RS02640

2. O-Acetyl-L-homoserine acetate-lyase (AHSERL3), EC 2.5.1.49
   O-Acetyl-L-homoserine + Reduced thioredoxin + thiosulfate(2-) ⇌ Acetate + H+ + L-homocysteine + Sulfite + Oxidized thioredoxin  (cytoplasm)
   Genes: Q5C_RS07650

3. 5 methyltetrahydropteroyltriglutamate homocysteine S methyltransferase (MTHPTGHM), EC 2.1.1.14
   5 Methyltetrahydropteroyltri L glutamate + L-homocysteine → L-methionine + Tetrahydropteroyltri L glutamate  (cytoplasm)
   Genes: Q5C_RS02640

4. Methionine Adenosyltransferase (METAT), EC 2.5.1.6
   ATP + H2O + L-methionine → S-Adenosyl-L-methionine + phosphate + Diphosphate  (cytoplasm)

5. L-methionine-S-oxide reductase, reversible (METSOXR1r), EC 1.8.4.13, 1.8.4.14
   L-Methionine Sulfoxide + Reduced thioredoxin ⇌ H2O + L-methionine + Oxidized thioredoxin  (cytoplasm)
   Genes: Q5C_RS07850

6. homoserine O-succinyltransferase (HSST), EC 2.3.1.46
   L-homoserine + Succinyl-CoA → CoA + O-Succinyl-L-homoserine  (cytoplasm)
   Genes: Q5C_RS07655

7. O-succinylhomoserine lyase reversible (SHSL1r), EC 4.2.99.9
   L-cysteine + O-Succinyl-L-homoserine ⇌ L-cystathionine + H+ + Succinate  (cytoplasm)
   Genes: Q5C_RS07650

8. Cystathionine G-Lyase (CYSTGL), EC 4.4.1.1
   L-cystathionine + H2O → 2-Oxobutanoate + L-cysteine + Ammonium  (cytoplasm)
   Genes: Q5C_RS02325

9. O-succinylhomoserine lyase (elimination), reversible (SHSL4r), EC 4.2.99.9
   H2O + O-Succinyl-L-homoserine ⇌ 2-Oxobutanoate + H+ + Ammonium + Succinate  (cytoplasm)
   Genes: Q5C_RS07650

10. Cysteine Desulfhydrase (CYSDS), EC 4.4.1.1
   L-cysteine + H2O → Hydrogen sulfide + Ammonium + Pyruvate  (cytoplasm)
   Genes: Q5C_RS02325

11. O-acetylhomoserine (thiol)-lyase (AHSERL2), EC 2.5.1.49
   O-Acetyl-L-homoserine + Hydrogen sulfide → Acetate + H+ + L-homocysteine  (cytoplasm)
   Genes: Q5C_RS07650

12. O-Acetyl-L-homoserine succinate-lyase (adding cysteine) (METB1), EC 2.5.1.48
   O-Acetyl-L-homoserine + L-cysteine → Acetate + L-cystathionine + H+  (cytoplasm)
   Genes: Q5C_RS07650

13. S-ribosylhomocysteine cleavage enzyme (RHCCE), EC 4.4.1.21
   S-Ribosyl-L-homocysteine → 4,5-dihydroxy-2,3-pentanedione + L-homocysteine  (cytoplasm)
   Genes: Q5C_RS07630

14. 2-keto-4-methylthiobutyrate transamination (UNK3), EC 2.6.1.5, 2.6.1.57
   2-keto-4-methylthiobutyrate + L-glutamate → 2-Oxoglutarate + L-methionine  (cytoplasm)
   Genes: Q5C_RS01470